One subsystem of AGORA2 Micrococcus luteus SK58, a genome-scale metabolic model of Micrococcus luteus SK58, version 2.01: 40 reactions and 34 genes.
Reactions are grouped by the subsystem they have in other AGORA2 strains.

1. (S)-2-methylbutanoyl-CoA:enzyme N6-(dihydrolipoyl)lysine S-(2-methylbutanoyl)transferase, EC 2.3.1.168
   2-methylbutanoyl-CoA(4-) + dihydrolipoamide <-> S-(2-Methylbutanoyl)-dihydrolipoamide + CoA  (cytoplasm)
   Genes: HMPREF0569_RS07970 or HMPREF0569_RS11595 or HMPREF0569_RS03240
   MetaNetX MNXR80058

2. 3-methylbutanoyl-CoA:enzyme N6-(dihydrolipoyl)lysine, EC 2.3.1.168
   dihydrolipoamide + Isovaleryl-CoA <-> S-(2-Methylbutanoyl)-dihydrolipoamide + CoA  (cytoplasm)
   Genes: HMPREF0569_RS07970 or HMPREF0569_RS11595 or HMPREF0569_RS03240
   MetaNetX MNXR80105

3. LPAMMBT2, EC 1.2.4.4
   2-Methyl-1-hydroxybutyl-TPP + lipoamide <-> S-(2-Methylbutanoyl)-dihydrolipoamide + Thiamine diphosphate  (cytoplasm)
   Genes: HMPREF0569_RS07965 and HMPREF0569_RS07960
   MetaNetX MNXR80309

4. Branched-chain alpha-keto acid dehydrogenase, E1 component, beta subunit (EC 1.2.4.4)
   3-methyl-2-oxobutanoate + H+ + Thiamine diphosphate -> 2-Methyl-1-hydroxypropyl-TPP + CO2  (cytoplasm)
   Genes: HMPREF0569_RS07965 and HMPREF0569_RS07960
   MetaNetX MNXR75110

5. LPAMMPT, EC 1.2.4.4
   2-Methyl-1-hydroxypropyl-TPP + lipoamide <-> S-(2-Methylpropanoyl)-dihydrolipoamide + Thiamine diphosphate  (cytoplasm)
   Genes: HMPREF0569_RS07960 and HMPREF0569_RS07965
   MetaNetX MNXR80306

6. 2-methylpropanoyl-coa[c]:enzyme N6-(dihydrolipoyl)lysine, EC 2.3.1.168
   dihydrolipoamide + isobutyryl-CoA(4-) <-> S-(2-Methylpropanoyl)-dihydrolipoamide + CoA  (cytoplasm)
   Genes: HMPREF0569_RS11595 or HMPREF0569_RS07970 or HMPREF0569_RS03240
   MetaNetX MNXR79575

7. 3 methyl 2 oxopentanoate decarboxylase, EC 1.2.4.4
   3-methyl-2-oxopentanoate + H+ + Thiamine diphosphate -> 2-Methyl-1-hydroxybutyl-TPP + CO2  (cytoplasm)
   Genes: HMPREF0569_RS07965 and HMPREF0569_RS07960
   MetaNetX MNXR80308

8. 4-methyl-2-oxopentanoate decarboxylase, EC 1.2.4.4
   4-methyl-2-oxopentanoate + H+ + Thiamine diphosphate -> 3-Methyl-1-hydroxybutyl-TPP + CO2  (cytoplasm)
   Genes: HMPREF0569_RS07960 and HMPREF0569_RS07965
   MetaNetX MNXR75112

9. LPAMMBT, EC 1.2.4.4
   3-Methyl-1-hydroxybutyl-TPP + lipoamide <-> S-(3-Methylbutanoyl)-dihydrolipoamide + Thiamine diphosphate  (cytoplasm)
   Genes: HMPREF0569_RS07960 and HMPREF0569_RS07965
   MetaNetX MNXR80307

10. (S)-2-Aceto-2-hydroxybutanoate pyruvate-lyase (carboxylating), EC 2.2.1.6
   2-Oxobutanoate + Hydroxy ethyl Thiamin diphosphate <-> (S)-2-Aceto-2-hydroxybutanoate + Thiamine diphosphate  (cytoplasm)
   Genes: 596312.3.254_7.peg or 596312.3.255_6.peg
   MetaNetX MNXR79679

11. (S)-2-Aceto-2-hydroxybutanoate isomerase, EC 1.1.1.86, 5.4.99.3
   (S)-2-Aceto-2-hydroxybutanoate <-> (R)-3-Hydroxy-3-methyl-2-oxopentanoate  (cytoplasm)
   Genes: HMPREF0569_RS01385
   MetaNetX MNXR76597

12. (R)-2,3-Dihydroxy-3-methylpentanoate:NADP+ oxidoreductase, EC 1.1.1.86
   (R)-2,3-Dihydroxy-3-methylpentanoate + NADP+ <-> (R)-3-Hydroxy-3-methyl-2-oxopentanoate + H+ + NADPH  (cytoplasm)
   Genes: HMPREF0569_RS01385
   MetaNetX MNXR83171

13. ketol-acid reductoisomerase (2-Acetolactate), EC 1.1.1.86
   (S)-2-Aceto-2-hydroxybutanoate + H+ + NADPH <-> (R)-2,3-Dihydroxy-3-methylpentanoate + NADP+  (cytoplasm)
   Genes: 596312.3.253.peg

14. Dihydroxy-acid dehydratase (2,3-dihydroxy-3-methylpentanoate), EC 4.2.1.9
   (R)-2,3-Dihydroxy-3-methylpentanoate -> 3-methyl-2-oxopentanoate + H2O  (cytoplasm)
   Genes: 596312.3.258.peg
   MetaNetX MNXR79704

15. Isoleucine Transaminase, EC 2.6.1.42
   2-Oxoglutarate + L-isoleucine <-> 3-methyl-2-oxopentanoate + L-glutamate  (cytoplasm)
   Genes: 596312.3.248_18.peg
   Rhea 24804; KEGG R02199; MetaNetX MNXR96228

16. Leucine Transaminase, EC 2.6.1.42, 2.6.1.6, 2.6.1.67
   2-Oxoglutarate + L-leucine <-> 4-methyl-2-oxopentanoate + L-glutamate  (cytoplasm)
   Genes: 596312.3.248_18.peg
   Rhea 18324; KEGG R01090; MetaNetX MNXR96229

17. Valine Transaminase, EC 2.6.1.42, 2.6.1.6
   2-Oxoglutarate + L-valine <-> 3-methyl-2-oxobutanoate + L-glutamate  (cytoplasm)
   Genes: 596312.3.248_18.peg
   KEGG R01214; MetaNetX MNXR96230

18. 3-methyl-2-oxobutanoate synthase, EC 2.3.3.13, 4.1.3.12
   3-Carboxy-3-hydroxy-4-methylpentanoate + CoA + H+ <-> 3-methyl-2-oxobutanoate + Acetyl-CoA + H2O  (cytoplasm)
   Genes: 596312.3.463.peg
   MetaNetX MNXR3135

19. pyruvatethiamin diphosphate acetaldehydetransferase, EC 2.2.1.6
   H+ + Pyruvate + Thiamine diphosphate -> CO2 + Hydroxy ethyl Thiamin diphosphate  (cytoplasm)
   Genes: (HMPREF0569_RS01395 and HMPREF0569_RS01390) or HMPREF0569_RS00040 or (HMPREF0569_RS10280 and HMPREF0569_RS10275)
   MetaNetX MNXR73600

20. 2-Acetolactate pyruvate-lyase (carboxylating), EC 2.2.1.6
   (S)-2-Acetolactate + Thiamine diphosphate <-> Hydroxy ethyl Thiamin diphosphate + Pyruvate  (cytoplasm)
   Genes: 596312.3.254_7.peg or 596312.3.255_6.peg
   MetaNetX MNXR70454

21. Lipoamide synthase, EC 1.2.4.1
   S-Acetyldihydrolipoamide + Thiamine diphosphate -> Hydroxy ethyl Thiamin diphosphate + lipoamide  (cytoplasm)
   Genes: HMPREF0569_RS00040 or (HMPREF0569_RS10280 and HMPREF0569_RS10275)
   MetaNetX MNXR79609

22. (S)-2-methylbutanoyl-coa[c]:acceptor 2,3-oxidoreductase, EC 1.3.8.1, 1.3.8.7, 1.3.99.12
   2-methylbutanoyl-CoA(4-) + FAD <-> 2-methylcrotonoyl-CoA(4-) + FADH2  (cytoplasm)
   Genes: HMPREF0569_RS07360
   MetaNetX MNXR81481

23. 3-hydroxyisobutyryl-CoA hydrolase, EC 3.1.2.4
   (S)-3-Hydroxyisobutyryl-CoA + H2O -> 3-hydroxy-2-methylpropanoate + CoA + H+  (cytoplasm)
   Genes: HMPREF0569_RS07365
   MetaNetX MNXR32754

24. 3 hydroxyisobutyrate dehydrogenase, EC 1.1.1.31
   3-hydroxy-2-methylpropanoate + NAD+ -> 2-methyl-3-oxopropanoate + H+ + NADH  (cytoplasm)
   Genes: HMPREF0569_RS07375 or HMPREF0569_RS01495 or HMPREF0569_RS08335
   MetaNetX MNXR2960

25. methylmalonate-semialdehyde dehydrogenase, EC 1.2.1.27
   2-methyl-3-oxopropanoate + CoA + NAD+ -> CO2 + NADH + Propanoyl-CoA  (cytoplasm)
   Genes: HMPREF0569_RS07380
   MetaNetX MNXR3609

26. 3-Methylbutanoyl-CoA:(acceptor) 2,3-oxidoreductase, EC 1.3.8.4
   FAD + Isovaleryl-CoA <-> 3-methylbut-2-enoyl-CoA(4-) + FADH2  (cytoplasm)
   Genes: HMPREF0569_RS03215
   MetaNetX MNXR81484

27. Methylcrotonyl-CoA carboxylase, EC 6.4.1.4
   3-methylbut-2-enoyl-CoA(4-) + ATP + Bicarbonate <-> trans-3-methylglutaconyl-CoA(5-) + ADP + H+ + phosphate  (cytoplasm)
   Genes: HMPREF0569_RS03225 and unknown gene
   MetaNetX MNXR3438

28. dihydroxy-acid dehydratase (2,3-dihydroxy-3-methylbutanoate), EC 4.2.1.9
   (R)-2,3-Dihydroxy-3-methylbutanoate -> 3-methyl-2-oxobutanoate + H2O  (cytoplasm)
   Genes: 596312.3.258.peg
   MetaNetX MNXR68691

29. 2-Methylpropanoyl-coa[c]:(acceptor) 2,3-oxidoreductase, EC 1.3.8.1, 1.3.8.7, 1.3.99.12
   FAD + isobutyryl-CoA(4-) <-> 2-Methylprop-2-enoyl-CoA + FADH2  (cytoplasm)
   Genes: HMPREF0569_RS07360
   MetaNetX MNXR81485

30. (2R,3S)-3-methylmalate:NAD+ oxidoreductase
   D-erythro-3-Methylmalate + NAD+ -> 2-Oxobutanoate + CO2 + NADH  (cytoplasm)
   Genes: 596312.3.249.peg

31. 3-isopropylmalate dehydrogenase (EC 1.1.1.85)
   3-Carboxy-2-hydroxy-4-methylpentanoate + NAD+ <-> 3-Carboxy-4-methyl-2-oxopentanoate + H+ + NADH  (cytoplasm)
   Genes: 596312.3.249.peg
   MetaNetX MNXR3132

32. 2-Oxo-4-methyl-3-carboxypentanoate decarboxylation, EC 1.1.1.85
   3-Carboxy-4-methyl-2-oxopentanoate + H+ -> 4-methyl-2-oxopentanoate + CO2  (cytoplasm)
   MetaNetX MNXR3962

33. 3-isopropylmalate dehydratase, EC 4.2.1.33
   3-Carboxy-2-hydroxy-4-methylpentanoate <-> 2-Isopropylmaleate + H2O  (cytoplasm)
   Genes: 596312.3.1278_16.peg or 596312.3.1279_15.peg
   MetaNetX MNXR3134

34. 2-isopropylmalate hydratase, EC 4.2.1.33
   2-Isopropylmaleate + H2O <-> 3-Carboxy-3-hydroxy-4-methylpentanoate  (cytoplasm)
   Genes: 596312.3.1278_16.peg or 596312.3.1279_15.peg
   MetaNetX MNXR3133

35. ketol-acid reductoisomerase (2,3-dihydroxy-3-methylbutanoate), EC 1.1.1.86
   (R)-2,3-Dihydroxy-3-methylbutanoate + NADP+ <-> (S)-2-Acetolactate + H+ + NADPH  (cytoplasm)
   Genes: 596312.3.253.peg
   MetaNetX MNXR69294

36. (S)-2-Acetolactate isomerase, EC 5.4.99.3, 1.1.1.86
   (S)-2-Acetolactate <-> 2-Oxo-3-hydroxyisovalerate  (cytoplasm)
   Genes: 596312.3.253.peg
   MetaNetX MNXR74397

37. ketol-acid reductoisomerase (2,3-dihydroxy-3-methylbutanoate), EC 1.1.1.86
   (R)-2,3-Dihydroxy-3-methylbutanoate + NADP+ <-> 2-Oxo-3-hydroxyisovalerate + H+ + NADPH  (cytoplasm)
   Genes: 596312.3.253.peg
   MetaNetX MNXR74267

38. 2-Methylacetyl-CoA thiolase, EC 2.3.1.16
   2-methylacetoacetyl-CoA(4-) + CoA -> Acetyl-CoA + Propanoyl-CoA  (cytoplasm)
   Genes: HMPREF0569_RS01535 or HMPREF0569_RS11100 or HMPREF0569_RS03280 or HMPREF0569_RS09170
   MetaNetX MNXR342

39. methylmalonate-semialdehyde dehydrogenase (malonic semialdehyde), EC 1.2.1.27
   CoA + 3-oxopropanoate + NAD+ -> Acetyl-CoA + CO2 + NADH  (cytoplasm)
   Genes: HMPREF0569_RS07380
   MetaNetX MNXR3607

40. 3-oxoacid CoA-transferase (Succinyl-CoA: acetoacetate), EC 2.8.3.5
   Acetoacetate + Succinyl-CoA -> Acetoacetyl-CoA + Succinate  (cytoplasm)
   Genes: HMPREF0569_RS09160 or HMPREF0569_RS09165

Subsystem: Valine, leucine, and isoleucine metabolism